One subsystem of Lactobacillus sp. UMNPBX17 (Tjmoutinho/Lactobacillus), a genome-scale metabolic model of Lactobacillus sp. UMNPBX17: 5 reactions and 4 genes.
The model file names no subsystems; reactions are grouped by the subsystem or pathway that their identifiers have in BiGG, VMH, KEGG or MetaCyc, so a group may be only a fragment of its pathway.

1. (R)-Glycerate:NAD+ oxidoreductase, EC 1.1.1.60
   NAD + Glycerate <=> NADH + H+ + Tartronate semialdehyde  (cytosol)
   Genes: 2042030_._3_._peg_._845 or 2042030_._3_._peg_._845

2. (R)-Glycerate:NADP+ oxidoreductase, EC 1.1.1.60
   NADP + Glycerate <=> NADPH + H+ + Tartronate semialdehyde  (cytosol)
   Genes: 2042030_._3_._peg_._845 or 2042030_._3_._peg_._845

3. Glycolate:NADP+ oxidoreductase, EC 1.1.1.26, 1.1.1.79
   NADP + Glycolate <=> NADPH + Glyoxalate + H+  (cytosol)
   Genes: 2042030_._3_._peg_._1223 and 2042030_._3_._peg_._1223

4. Glycolate:NAD+ oxidoreductase, EC 1.1.1.26, 1.1.1.29, 1.1.99.14
   NAD + Glycolate <=> NADH + Glyoxalate + H+  (cytosol)
   Genes: (2042030_._3_._peg_._1223 and 2042030_._3_._peg_._1223) or 2042030_._3_._peg_._1223

5. hydroxypyruvate carboxy-lyase (glycolaldehyde-forming), EC 4.1.1.40
   H+ + Hydroxypyruvate <=> CO2 + Glycolaldehyde  (cytosol)
   Genes: 2042030_._3_._peg_._1405 or 2042030_._3_._peg_._1620

Subsystem: Glyoxylate and dicarboxylate metabolism